halo_metacycmodel_100 (Halo-GEM), a genome-scale metabolic model of an organism that the file does not name: subsystems with one or two reactions (part 5 of 6)

1. leucyl-tRNAmdashprotein transferase, EC 2.3.2.6
   Charged-LEU-tRNAs + (2S)-2,6-diammoniohexanoyl => L-leucyl-L-lysyl-Protein + LEU-tRNAs + H+  (system)
   Genes: TD01GL001112
2. leucyl-tRNAmdashprotein transferase, EC 2.3.2.6
   Charged-LEU-tRNAs + (2S)-5-{[amino(iminio)methyl]amino}-2-ammoniopentanoyl => L-leucyl-L-arginyl-Protein + LEU-tRNAs + H+  (system)
   Genes: TD01GL001112
Subsystem: N-end rule pathway I (prokaryotic)

1. tRNA dimethylallyltransferase, EC 2.5.1.75
   dimethylallyl diphosphate + 16S -rRNA adenine => 2-methylthio-N-dimethylallyladenosine37 in tRNA + diphosphate  (system)
   Genes: TD01GL002377
Subsystem: cis-zeatin biosynthesis

1. anspartyl-tRNA(Asn) amidotransferase;glutamyl-tRNAGln amidotransferase, EC 6.3.5.6
   ATP + L-glutamine + L-aspartyl-tRNAAsn + H2O => ADP + Charged-ASN-tRNAs + L-glutamate + H+ + phosphate  (system)
   Genes: TD01GL002357 or TD01GL002358
Subsystem: L-asparagine biosynthesis III (tRNA-dependent)

1. beta-ketoadipyl-CoA thiolase;3-oxoadipyl-CoA thiolase;beta-ketoadipyl CoA thiolase;succinyl-CoA:acetyl-CoA C-succinyltransferase, EC 2.3.1.174
   3-oxoadipyl-CoA + CoA => acetyl-CoA + succinyl-CoA  (system)
   Genes: TD01GL003533
Subsystem: 3-oxoadipate degradation

1. hydroxymethylglutathione dehydrogenase;NAD- and glutathione-dependent formaldehyde dehydrogenase;S-hydroxymethyl-glutathione dehydrogenase;S-(hydroxymethyl)glutathione dehydrogenase, EC 1.1.1.284
   NAD(P)+ + S-(hydroxymethyl)glutathione => S-formylglutathione + NADH-P-OR-NOP + H+  (system)
   Genes: TD01GL002898
2. S-formylglutathione hydrolase, EC 3.1.2.12
   S-formylglutathione + H2O => formate + glutathione + H+  (system)
   Genes: TD01GL002897
Subsystem: formaldehyde oxidation II (glutathione-dependent)

1. NADH:ubiquinone oxidoreductase 1 (external);NADH:ubiquinone oxidoreductase (internal);NADH:ubiquinone oxidoreductase 2 (external), EC 1.6.5.9
   NADH + H+ + UQ => NAD+ + UQH2  (system)
   Genes: TD01GL001223
2. ubiquinol:nitrate oxidoreductase, EC 1.7.5.1
   nitrate + UQH2 => nitrite + UQ + H2O  (system)
   Genes: TD01GL002108
Subsystem: nitrate reduction VIIIb (dissimilatory)

1. NADH:ubiquinone oxidoreductase 1 (external);NADH:ubiquinone oxidoreductase (internal);NADH:ubiquinone oxidoreductase 2 (external), EC 1.6.5.9
   NADH + H+ + UQ => NAD+ + UQH2  (system)
   Genes: TD01GL001223
2. ubiquinol oxidase (H+-transporting)
   oxygen + 2 UQH2 => 2 UQ + 2 H2O  (system)
   Genes: TD01GL000930 or TD01GL000931 or TD01GL000932
Subsystem: NADH to cytochrome bo oxidase electron transfer II

1. NADH:ubiquinone oxidoreductase 1 (external);NADH:ubiquinone oxidoreductase (internal);NADH:ubiquinone oxidoreductase 2 (external), EC 1.6.5.9
   NADH + H+ + UQ => NAD+ + UQH2  (system)
   Genes: TD01GL001223
2. cytochrome bd-II terminal oxidase;cytochrome bd-I ubiquinol oxidase
   oxygen + 2 UQH2 => 2 UQ + 2 H2O  (system)
   Genes: TD01GL001704 or TD01GL001815 or TD01GL001816
Subsystem: NADH to cytochrome bd oxidase electron transfer II

1. NADH:ubiquinone oxidoreductase 1 (external);NADH:ubiquinone oxidoreductase (internal);NADH:ubiquinone oxidoreductase 2 (external), EC 1.6.5.9
   NADH + H+ + UQ => NAD+ + UQH2  (system)
   Genes: TD01GL001223
2. NAD kinase;NAD(+) kinase, EC 2.7.1.23
   ATP + NAD+ => ADP + NADP+ + H+  (system)
   Genes: TD01GL001357
Subsystem: NAD/NADP-NADH/NADPH mitochondrial interconversion (yeast)

1. ubiquinol oxidase (H+-transporting)
   oxygen + 2 UQH2 => 2 UQ + 2 H2O  (system)
   Genes: TD01GL000930 or TD01GL000931 or TD01GL000932
Subsystem: glycerol-3-phosphate to cytochrome bo oxidase electron transfer

1. ubiquinol oxidase (H+-transporting)
   oxygen + 2 UQH2 => 2 UQ + 2 H2O  (system)
   Genes: TD01GL000930 or TD01GL000931 or TD01GL000932
Subsystem: D-lactate to cytochrome bo oxidase electron transfer

1. ubiquinol oxidase (H+-transporting)
   oxygen + 2 UQH2 => 2 UQ + 2 H2O  (system)
   Genes: TD01GL000930 or TD01GL000931 or TD01GL000932
Subsystem: pyruvate to cytochrome bo oxidase electron transfer

1. ubiquinol oxidase (H+-transporting)
   oxygen + 2 UQH2 => 2 UQ + 2 H2O  (system)
   Genes: TD01GL000930 or TD01GL000931 or TD01GL000932
2. NADH:ubiquinone oxidoreductase (H+-transporting);NADH dehydrogenase;NADH-ubiquinone oxidoreductase;proton-translocating NADH-quinone oxidoreductase, EC 7.1.1.2
   NADH + H+ + UQ <=> NAD+ + UQH2  (system)
   Genes: TD01GL000065 or TD01GL002642
Subsystem: NADH to cytochrome bo oxidase electron transfer I

1. ubiquinol oxidase (H+-transporting)
   oxygen + 2 UQH2 => 2 UQ + 2 H2O  (system)
   Genes: TD01GL000930 or TD01GL000931 or TD01GL000932
2. succinate dehydrogenase (ubiquinone);succinate:quinone oxidoreductase;succinate-ubiquinone reductase, EC 1.3.5.1
   succinate + UQ => fumarate + UQH2  (system)
   Genes: TD01GL001054 or TD01GL001056 or TD01GL001057
Subsystem: succinate to cytochrome bo oxidase electron transfer

1. 2-pyrone-4,6-dicarboxylate hydrolase, EC 3.1.1.57
   2-pyrone-4,6-dicarboxylate + H2O => (1E)-4-oxobut-1-ene-1,2,4-tricarboxylate + H+  (system)
   Genes: TD01GL001237
2. oxaloacetate beta-decarboxylase;oxaloacetate decarboxylase, EC 4.1.1.112
   oxaloacetate + H+ => CO2 + pyruvate  (system)
   Genes: TD01GL001439
Subsystem: syringate degradation

1. 2-pyrone-4,6-dicarboxylate hydrolase, EC 3.1.1.57
   2-pyrone-4,6-dicarboxylate + H2O => (1E)-4-oxobut-1-ene-1,2,4-tricarboxylate + H+  (system)
   Genes: TD01GL001237
Subsystem: gallate degradation II

1. 2-pyrone-4,6-dicarboxylate hydrolase, EC 3.1.1.57
   2-pyrone-4,6-dicarboxylate + H2O => (1E)-4-oxobut-1-ene-1,2,4-tricarboxylate + H+  (system)
   Genes: TD01GL001237
2. oxaloacetate beta-decarboxylase;oxaloacetate decarboxylase, EC 4.1.1.112
   oxaloacetate + H+ => CO2 + pyruvate  (system)
   Genes: TD01GL001439
Subsystem: methylgallate degradation

1. 2-pyrone-4,6-dicarboxylate hydrolase, EC 3.1.1.57
   2-pyrone-4,6-dicarboxylate + H2O => (1E)-4-oxobut-1-ene-1,2,4-tricarboxylate + H+  (system)
   Genes: TD01GL001237
2. oxaloacetate beta-decarboxylase;oxaloacetate decarboxylase, EC 4.1.1.112
   oxaloacetate + H+ => CO2 + pyruvate  (system)
   Genes: TD01GL001439
Subsystem: protocatechuate degradation I (meta-cleavage pathway)

1. leucylD,E-transferase, EC 2.3.2.29
   Charged-LEU-tRNAs + (2S)-2-ammonio-4-carboxylatobutanoyl => LEU-tRNAs + L-leucyl-L-glutamyl-[protein] + H+  (system)
   Genes: TD01GL001111
2. leucylD,E-transferase, EC 2.3.2.29
   Charged-LEU-tRNAs + (2S)-2-ammonio-3-carboxylatopropanoyl => LEU-tRNAs + L-leucyl-L-aspartyl-[protein] + H+  (system)
   Genes: TD01GL001111
Subsystem: N-end rule pathway II (prokaryotic)

1. 2-oxo-5-methylthiopentanoate aminotransferase
   5-(methylsulfanyl)-2-oxopentanoate + Amino-Acids-20 <=> 2-Oxo-carboxylates + L-homomethionine  (system)
   Genes: TD01GL000590
Subsystem: L-homomethionine biosynthesis

1. 2-aminoadipatee:2-oxoglutarate aminotransferase;2-aminoadipate-2-oxoglutarate aminotransferase;L-2-aminoadipate aminotransferase;alpha-aminoadipate aminotransferase, EC 2.6.1.39
   2-oxoglutarate + L-2-aminoadipate <=> 2-oxoadipate + L-glutamate  (system)
   Genes: TD01GL000862 or TD01GL003354 or TD01GL003358 or TD01GL003488
Subsystem: L-lysine biosynthesis IV

1. alpha-aminoadipic semialdehyde dehydrogenase, EC 1.2.1.31
   (S)-2-amino-6-oxohexanoate + NAD(P)+ + H2O => L-2-aminoadipate + NADH-P-OR-NOP + 2 H+  (system)
   Genes: TD01GL003503
2. 2-aminoadipatee:2-oxoglutarate aminotransferase;2-aminoadipate-2-oxoglutarate aminotransferase;L-2-aminoadipate aminotransferase;alpha-aminoadipate aminotransferase, EC 2.6.1.39
   2-oxoglutarate + L-2-aminoadipate <=> 2-oxoadipate + L-glutamate  (system)
   Genes: TD01GL000862 or TD01GL003354 or TD01GL003358 or TD01GL003488
Subsystem: L-lysine degradation XI (mammalian)

1. 1-phosphofructokinase, EC 2.7.1.56
   ATP + beta-D-fructofuranose 1-phosphate => ADP + beta-D-fructose 1,6-bisphosphate + H+  (system)
   Genes: TD01GL001407
Subsystem: fructose degradation

1. NADH:ubiquinone oxidoreductase (H+-transporting);NADH dehydrogenase;NADH-ubiquinone oxidoreductase;proton-translocating NADH-quinone oxidoreductase, EC 7.1.1.2
   NADH + H+ + UQ <=> NAD+ + UQH2  (system)
   Genes: TD01GL000065 or TD01GL002642
2. succinate dehydrogenase (ubiquinone);succinate:quinone oxidoreductase;succinate-ubiquinone reductase, EC 1.3.5.1
   succinate + UQ => fumarate + UQH2  (system)
   Genes: TD01GL001054 or TD01GL001056 or TD01GL001057
Subsystem: aerobic respiration III (alternative oxidase pathway)

1. NADH:ubiquinone oxidoreductase (H+-transporting);NADH dehydrogenase;NADH-ubiquinone oxidoreductase;proton-translocating NADH-quinone oxidoreductase, EC 7.1.1.2
   NADH + H+ + UQ <=> NAD+ + UQH2  (system)
   Genes: TD01GL000065 or TD01GL002642
2. cytochrome bd-II terminal oxidase;cytochrome bd-I ubiquinol oxidase
   oxygen + 2 UQH2 => 2 UQ + 2 H2O  (system)
   Genes: TD01GL001704 or TD01GL001815 or TD01GL001816
Subsystem: NADH to cytochrome bd oxidase electron transfer I

1. CoB-CoM heterodisulfide reductase, EC 1.8.98.1
   CoB-CoM heterodisulfide + dihydromethanophenazine => coenzyme B + methanophenazine + coenzyme M  (system)
   Genes: TD01GL000413
Subsystem: coenzyme B/coenzyme M regeneration I (methanophenazine-dependent)

1. glycine oxidase/deaminase, EC 1.4.3.19
   glycine + oxygen + H2O => ammonium + glyoxylate + hydrogen peroxide  (system)
   Genes: TD01GL003211
Subsystem: butanol and isobutanol biosynthesis (engineered)

1. hydroxybenzoquinone reductase;2-hydroxy-1,4-benzoquinone reductase, EC 1.6.5.7
   2-hydroxy-1,4-benzoquinone + NADH + 2 H+ => hydroxyquinol + NAD+  (system)
   Genes: TD01GL001833
Subsystem: 2,4,5-trichlorophenoxyacetate degradation

1. mycothiol-arsenate ligase, EC 2.8.4.2
   arsenate + mycothiol => mycothiol-arsenate conjugate + H2O  (system)
   Genes: TD01GL001296
Subsystem: arsenate detoxification III (mycothiol)

1. pyruvate dehydrogenase
   CoA + NAD+ + pyruvate => acetyl-CoA + CO2 + NADH  (system)
   Genes: TD01GL001060 or TD01GL001380 or TD01GL003062
Subsystem: superpathway of glycolysis, pyruvate dehydrogenase, TCA, and glyoxylate bypass

1. pyruvate dehydrogenase
   CoA + NAD+ + pyruvate => acetyl-CoA + CO2 + NADH  (system)
   Genes: TD01GL001060 or TD01GL001380 or TD01GL003062
2. succinyl-CoA synthetase (ADP-forming);succinate-CoA ligase;Succinyl-CoA ligase;succinyl-CoA ligase, EC 6.2.1.5
   ATP + CoA + succinate <=> ADP + phosphate + succinyl-CoA  (system)
   Genes: TD01GL001061 or TD01GL001062
Subsystem: pyruvate fermentation to acetate V

1. L-glutamate:NADP+ oxidoreductase (transaminating);glutamate synthase, EC 1.4.1.13
   2-oxoglutarate + L-glutamine + NADPH + H+ => 2 L-glutamate + NADP+  (system)
   Genes: TD01GL000729 or TD01GL000730
Subsystem: L-glutamine degradation II

1. L-glutamate:NADP+ oxidoreductase (transaminating);glutamate synthase, EC 1.4.1.13
   2-oxoglutarate + L-glutamine + NADPH + H+ => 2 L-glutamate + NADP+  (system)
   Genes: TD01GL000729 or TD01GL000730
Subsystem: L-glutamate biosynthesis I

1. NAD-dependent formate dehydrogenase;NAD+-dependent formate dehydrogenase, EC 1.17.1.9
   formate + NAD+ <=> CO2 + NADH  (system)
   Genes: TD01GL000419 or TD01GL000420
Subsystem: oxalate degradation VI

1. NAD-dependent formate dehydrogenase;NAD+-dependent formate dehydrogenase, EC 1.17.1.9
   formate + NAD+ <=> CO2 + NADH  (system)
   Genes: TD01GL000419 or TD01GL000420
Subsystem: oxalate degradation III

1. NAD-dependent formate dehydrogenase;NAD+-dependent formate dehydrogenase, EC 1.17.1.9
   formate + NAD+ <=> CO2 + NADH  (system)
   Genes: TD01GL000419 or TD01GL000420
Subsystem: formate oxidation to CO2

1. ATP synthase;H+-translocating V-ATPase;ATP hydrolase, EC 7.1.2.2
   ATP + H2O <=> ADP + H+ + phosphate  (system)
   Genes: TD01GL000101 or TD01GL003778 or TD01GL003779 or TD01GL003780 or TD01GL003782
Subsystem: ATP biosynthesis

1. cob(II)alamin reductase
   2 CPD-20904 + Reduced-Flavoproteins => 2 CPD-20905 + Oxidized-Flavoproteins + 2 H+  (system)
   Genes: TD01GL002016
Subsystem: adenosylcobalamin salvage from cobalamin

1. cob(II)alamin reductase
   2 CPD-20904 + Reduced-Flavoproteins => 2 CPD-20905 + Oxidized-Flavoproteins + 2 H+  (system)
   Genes: TD01GL002016
Subsystem: cobalamin salvage (eukaryotic)

1. ethanol dehydrogenase;alcohol dehydrogenase, EC 1.1.5.5
   acetaldehyde + UQH2 => ethanol + UQ  (system)
   Genes: TD01GL003461
Subsystem: long chain fatty acid ester synthesis (engineered)

1. icotinate-nucleotide--benzimidazole phosphoribosyltransferase, EC 2.4.2.21
   5-methylbenzimidazole + beta-nicotinate D-ribonucleotide => 5-methylbenzimidazole ribotide phosphate + nicotinate + H+  (system)
   Genes: TD01GL001445
   Evidence: PMID 26246619
Subsystem: 5-methylbenzimidazolyl adenosylcobamide biosynthesis from adenosylcobinamide-GDP

1. acyl-CoA oxidase;acyl coA oxidase;fatty acyl-CoA oxidase;fatty-acyl coenzyme A oxidase;acyl-coenzyme A oxidase;branched chain fatty acyl-CoA oxidase, EC 1.3.3.6
   oxygen + Saturated-Fatty-Acyl-CoA => hydrogen peroxide + trans-2,3-dehydroacyl-CoA  (system)
   Genes: TD01GL000715
Subsystem: methyl ketone biosynthesis (engineered)

1. acyl-CoA oxidase;acyl coA oxidase;fatty acyl-CoA oxidase;fatty-acyl coenzyme A oxidase;acyl-coenzyme A oxidase;branched chain fatty acyl-CoA oxidase, EC 1.3.3.6
   oxygen + Saturated-Fatty-Acyl-CoA => hydrogen peroxide + trans-2,3-dehydroacyl-CoA  (system)
   Genes: TD01GL000715
Subsystem: fatty acid beta-oxidation (peroxisome, yeast)

1. acyl-CoA oxidase;acyl coA oxidase;fatty acyl-CoA oxidase;fatty-acyl coenzyme A oxidase;acyl-coenzyme A oxidase;branched chain fatty acyl-CoA oxidase, EC 1.3.3.6
   oxygen + Saturated-Fatty-Acyl-CoA => hydrogen peroxide + trans-2,3-dehydroacyl-CoA  (system)
   Genes: TD01GL000715
Subsystem: fatty acid beta-oxidation VI (peroxisome)

1. acyl-CoA oxidase;acyl coA oxidase;fatty acyl-CoA oxidase;fatty-acyl coenzyme A oxidase;acyl-coenzyme A oxidase;branched chain fatty acyl-CoA oxidase, EC 1.3.3.6
   oxygen + Saturated-Fatty-Acyl-CoA => hydrogen peroxide + trans-2,3-dehydroacyl-CoA  (system)
   Genes: TD01GL000715
Subsystem: fatty acid beta-oxidation II (peroxisome)

1. 3-hydroxyanthranilate 3,4-dioxygenase, EC 1.13.11.6
   3-hydroxyanthranilate + oxygen => 2-amino-3-carboxymuconate-6-semialdehyde + H+  (system)
   Genes: TD01GL000439
Subsystem: L-tryptophan degradation XII (Geobacillus)

1. putrescine N-hydroxylase
   NADPH + oxygen + putrescine => N-hydroxyputrescine + NADP+ + H2O  (system)
   Genes: TD01GL003568
   Evidence: PMID 18630910
Subsystem: alcaligin biosynthesis

1. putrescine N-hydroxylase
   NADPH + oxygen + putrescine => N-hydroxyputrescine + NADP+ + H2O  (system)
   Genes: TD01GL003568
   Evidence: PMID 18630910
Subsystem: putrebactin biosynthesis

1. beta-tabtoxin peptidase
   beta-tabtoxin + H2O => tabtoxinine-beta-lactam + L-threonine  (system)
   Genes: TD01GL003514
   Evidence: PMID 22994681
Subsystem: tabtoxinine-beta-lactam biosynthesis

1. hydroxycadaverine acyl transferase;hydroxycadaverine succinyl-transferase
   N-hydroxycadaverine + succinyl-CoA => CoA + N-hydroxy-N-succinylcadaverine  (system)
   Genes: TD01GL003570
   Evidence: PMID 15600304
2. lysine decarboxylase;L-lysine decarboxylase, EC 4.1.1.18
   L-lysine + H+ => cadaverine + CO2  (system)
   Genes: TD01GL003567
Subsystem: desferrioxamine E biosynthesis

1. hydroxycadaverine acyl transferase;hydroxycadaverine succinyl-transferase
   N-hydroxycadaverine + succinyl-CoA => CoA + N-hydroxy-N-succinylcadaverine  (system)
   Genes: TD01GL003570
   Evidence: PMID 15600304
2. lysine decarboxylase;L-lysine decarboxylase, EC 4.1.1.18
   L-lysine + H+ => cadaverine + CO2  (system)
   Genes: TD01GL003567
Subsystem: desferrioxamine B biosynthesis

1. D-malate dehydrogenase (decarboxylating), EC 1.1.1.83
   (R)-malate + NAD+ => CO2 + NADH + pyruvate  (system)
   Genes: TD01GL002676
Subsystem: D-malate degradation

1. malic enzyme (NAD);malate dehydrogenase;malate dehydrogenase, NAD-requiring;NAD+-dependent malate dehydrogenase, EC 1.1.1.38
   (S)-malate + NAD+ => CO2 + NADH + pyruvate  (system)
   Genes: TD01GL003214
Subsystem: L-malate degradation II

1. malic enzyme (NAD);malate dehydrogenase;malate dehydrogenase, NAD-requiring;NAD+-dependent malate dehydrogenase, EC 1.1.1.38
   (S)-malate + NAD+ => CO2 + NADH + pyruvate  (system)
   Genes: TD01GL003214
Subsystem: L-carnitine degradation III

1. 2-(hydroxymethyl)glutarate dehydrogenase, EC 1.1.1.291
   (S)-2-formylglutarate + NADH + H+ => (S)-2-hydroxymethylglutarate + NAD+  (system)
   Genes: TD01GL001052
2. 3-methylitaconate Delta-isomerase, EC 5.3.3.6
   (R)-3-methylitaconate => dimethylmaleate  (system)
   Genes: TD01GL001251
Subsystem: nicotinate degradation III

1. beta-etherase
   (2R)-3-hydroxy-1-(4-hydroxy-3-methoxyphenyl)-2-(2-methoxyphenoxy)propan-1-one + glutathione => (2R)-2-(glutathion-S-yl)-3-hydroxy-1-(4-hydroxy-3-methoxyphenyl)propan-1-one + guaiacol  (system)
   Genes: TD01GL003028
   Evidence: PMID 19542348
Subsystem: guaiacylglycerol-beta-guaiacyl ether degradation

1. 2-methylacetoacetyl-coenzyme A reductase;3-hydroxy-2-methylbutyryl-CoA dehydrogenase, EC 1.1.1.178
   (2S,3S)-3-hydroxy-2-methylbutanoyl-CoA + NAD+ <=> 2-methylacetoacetyl-CoA + NADH + H+  (system)
   Genes: TD01GL001303
Subsystem: fermentation to 2-methylbutanoate

1. UDP-N-acetyl-alpha-D-glucosamine 6-dehydrogenase;UDP-N-acetylglucosamine 6-dehydrogenase, EC 1.1.1.136
   2 NAD+ + UDP-N-acetyl-alpha-D-glucosamine + H2O => 2 NADH + 3 H+ + UDP-N-acetyl-alpha-D-glucosaminouronate  (system)
   Genes: TD01GL002513
Subsystem: UDP-N-acetyl-alpha-D-galactosaminuronate biosynthesis

1. UDP-N-acetyl-alpha-D-glucosamine 6-dehydrogenase;UDP-N-acetylglucosamine 6-dehydrogenase, EC 1.1.1.136
   2 NAD+ + UDP-N-acetyl-alpha-D-glucosamine + H2O => 2 NADH + 3 H+ + UDP-N-acetyl-alpha-D-glucosaminouronate  (system)
   Genes: TD01GL002513
Subsystem: UDP-2,3-diacetamido-2,3-dideoxy-alpha-D-mannuronate biosynthesis

1. fumarate reductase, EC 1.3.5.4
   fumarate + MQH2 <=> Menaquinones + succinate  (system)
   Genes: TD01GL002096 or TD01GL002097
Subsystem: glycerol-3-phosphate to fumarate electron transfer

1. fumarate reductase, EC 1.3.5.4
   fumarate + MQH2 <=> Menaquinones + succinate  (system)
   Genes: TD01GL002096 or TD01GL002097
Subsystem: hydrogen to fumarate electron transfer

1. fumarate reductase, EC 1.3.5.4
   fumarate + MQH2 <=> Menaquinones + succinate  (system)
   Genes: TD01GL002096 or TD01GL002097
2. NADH:menaquinone oxidoreductase (H+-transporting)
   Menaquinones + NADH + H+ => MQH2 + NAD+  (system)
   Genes: TD01GL002642
Subsystem: NADH to fumarate electron transfer

1. nitrate reductase;menaquinol:nitrate oxidoreductase, EC 1.7.5.1
   MQH2 + nitrate => Menaquinones + nitrite + H2O  (system)
   Genes: TD01GL002105 or TD01GL002108
Subsystem: nitrate reduction IX (dissimilatory)

1. nitrate reductase;menaquinol:nitrate oxidoreductase, EC 1.7.5.1
   MQH2 + nitrate => Menaquinones + nitrite + H2O  (system)
   Genes: TD01GL002105 or TD01GL002108
2. NADH:menaquinone oxidoreductase (H+-transporting)
   Menaquinones + NADH + H+ => MQH2 + NAD+  (system)
   Genes: TD01GL002642
Subsystem: nitrate reduction VIII (dissimilatory)

1. nitrate reductase;menaquinol:nitrate oxidoreductase, EC 1.7.5.1
   MQH2 + nitrate => Menaquinones + nitrite + H2O  (system)
   Genes: TD01GL002105 or TD01GL002108
Subsystem: nitrate reduction III (dissimilatory)

1. glycerol-3-phosphate dehydrogenase, EC 1.1.5.3
   ETR-Quinones + sn-glycerol 3-phosphate => glycerone phosphate + ETR-Quinols  (system)
   Genes: TD01GL002131
Subsystem: glycerol-3-phosphate shuttle

1. phenylacetate-CoA ligase;phenylacetyl-CoA ligase, EC 6.2.1.30
   ATP + CoA + phenylacetate => AMP + phenylacetyl-CoA + diphosphate  (system)
   Genes: TD01GL003534
Subsystem: penicillin G and penicillin V biosynthesis

1. phenylacetate-CoA ligase;phenylacetyl-CoA ligase, EC 6.2.1.30
   ATP + CoA + phenylacetate => AMP + phenylacetyl-CoA + diphosphate  (system)
   Genes: TD01GL003534
Subsystem: phenylacetate degradation II (anaerobic)

1. phenylacetate-CoA ligase;phenylacetyl-CoA ligase, EC 6.2.1.30
   ATP + CoA + phenylacetate => AMP + phenylacetyl-CoA + diphosphate  (system)
   Genes: TD01GL003534
Subsystem: L-phenylalanine degradation IV (mammalian, via side chain)

1. NADH:menaquinone oxidoreductase (H+-transporting)
   Menaquinones + NADH + H+ => MQH2 + NAD+  (system)
   Genes: TD01GL002642
Subsystem: NADH to hydrogen peroxide electron transfer

1. NADH:menaquinone oxidoreductase (H+-transporting)
   Menaquinones + NADH + H+ => MQH2 + NAD+  (system)
   Genes: TD01GL002642
Subsystem: NADH to trimethylamine N-oxide electron transfer

1. NADH:menaquinone oxidoreductase (H+-transporting)
   Menaquinones + NADH + H+ => MQH2 + NAD+  (system)
   Genes: TD01GL002642
Subsystem: NADH to dimethyl sulfoxide electron transfer

1. nitrate:nitrite antiporter
   =>
   Genes: TD01GL002117
Subsystem: nitrate reduction I (denitrification)

1. nitrate:nitrite antiporter
   =>
   Genes: TD01GL002117
Subsystem: nitrate reduction VII (denitrification)

1. cytochrome bd-II terminal oxidase;cytochrome bd-I ubiquinol oxidase
   oxygen + 2 UQH2 => 2 UQ + 2 H2O  (system)
   Genes: TD01GL001704 or TD01GL001815 or TD01GL001816
Subsystem: pyruvate to cytochrome bd oxidase electron transfer

1. cytochrome bd-II terminal oxidase;cytochrome bd-I ubiquinol oxidase
   oxygen + 2 UQH2 => 2 UQ + 2 H2O  (system)
   Genes: TD01GL001704 or TD01GL001815 or TD01GL001816
2. succinate dehydrogenase (ubiquinone);succinate:quinone oxidoreductase;succinate-ubiquinone reductase, EC 1.3.5.1
   succinate + UQ => fumarate + UQH2  (system)
   Genes: TD01GL001054 or TD01GL001056 or TD01GL001057
Subsystem: succinate to cytochrome bd oxidase electron transfer

1. 3-fumarylpyruvate hydrolase, EC 3.7.1.20
   3-fumarylpyruvate + H2O => fumarate + H+ + pyruvate  (system)
   Genes: TD01GL003172
   Evidence: PMID 2256782
Subsystem: gentisate degradation I

1. 3-fumarylpyruvate hydrolase, EC 3.7.1.20
   3-fumarylpyruvate + H2O => fumarate + H+ + pyruvate  (system)
   Genes: TD01GL003172
   Evidence: PMID 2256782
Subsystem: 5-nitroanthranilate degradation

1. tryptophanmdashpyruvate aminotransferase;L-tryptophan:pyruvate aminotransferase, EC 2.6.1.99
   pyruvate + L-tryptophan <=> (indol-3-yl)pyruvate + L-alanine  (system)
   Genes: TD01GL000684 or TD01GL003196
   Evidence: PMID 18394996
Subsystem: indolmycin biosynthesis

1. tryptophanmdashpyruvate aminotransferase;L-tryptophan:pyruvate aminotransferase, EC 2.6.1.99
   pyruvate + L-tryptophan <=> (indol-3-yl)pyruvate + L-alanine  (system)
   Genes: TD01GL000684 or TD01GL003196
   Evidence: PMID 18394996
Subsystem: indole-3-acetate biosynthesis I

1. glucose dehydrogenase;D-glucose dehydrogenase, EC 1.1.5.2
   D-Glucose + UQ => D-glucono-1,5-lactone + UQH2  (system)
   Genes: TD01GL000836
Subsystem: glucose degradation (oxidative)

1. glucose dehydrogenase;D-glucose dehydrogenase, EC 1.1.5.2
   D-Glucose + UQ => D-glucono-1,5-lactone + UQH2  (system)
   Genes: TD01GL000836
Subsystem: L-ascorbate biosynthesis VI (engineered pathway)

1. teichoic acid transporter
   ATP + H2O => ADP + H+ + phosphate  (system)
   Genes: TD01GL002521
2. UDP-N-acetylglucosamine 2-epimerase;UDP-N-acetyl glucosamine 2-epimerase, EC 5.1.3.14
   UDP-N-acetyl-alpha-D-glucosamine <=> UDP-N-acetyl-alpha-D-mannosamine  (system)
   Genes: TD01GL002507
Subsystem: poly(ribitol phosphate) wall teichoic acid biosynthesis I (B. subtilis)

1. riboflavin kinase, EC 2.7.1.26
   ATP + riboflavin => ADP + FMN + H+  (system)
   Genes: TD01GL003251
Subsystem: roseoflavin biosynthesis

1. glucosyl-oleandomycin-exporting ATPase, EC 7.6.2.2
   ATP + H2O => ADP + H+ + phosphate  (system)
   Genes: TD01GL001321 or TD01GL002627 or TD01GL003392 or TD01GL003687
Subsystem: oleandomycin activation/inactivation

1. glyphosate oxidase, EC 1.4.3.19
   glyphosate + oxygen + H2O => (aminomethyl)phosphonate + glyoxylate + hydrogen peroxide  (system)
   Genes: TD01GL003211
Subsystem: glyphosate degradation II

1. glyphosate oxidoreductase, EC 1.5.3.23
   2 glyphosate + oxygen => 2 (aminomethyl)phosphonate + 2 glyoxylate  (system)
   Genes: TD01GL000331
Subsystem: glyphosate degradation I

1. L-proline betaine N-demethylase
   L-proline betaine + NADH-P-OR-NOP + oxygen + H+ => N-methyl-L-proline + formaldehyde + NAD(P)+ + H2O  (system)
   Genes: TD01GL000421 or TD01GL000422
   Evidence: PMID 22224443
2. N-methy-L-proline N-demethylase;N-methyl-L-proline N-demethylase
   N-methyl-L-proline + oxygen + H2O => formaldehyde + hydrogen peroxide + L-proline  (system)
   Genes: TD01GL000412
   Evidence: PMID 22224443
Subsystem: proline betaine degradation

1. D-xylulokinase;xylulose kinase;D-xyulokinase;D-xylulose kinase, EC 2.7.1.17
   ATP + D-xylulose => ADP + H+ + D-xylulose 5-phosphate  (system)
   Genes: TD01GL001034
Subsystem: D-xylose degradation I

1. D-xylulokinase;xylulose kinase;D-xyulokinase;D-xylulose kinase, EC 2.7.1.17
   ATP + D-xylulose => ADP + H+ + D-xylulose 5-phosphate  (system)
   Genes: TD01GL001034
Subsystem: D-arabitol degradation

1. D-xylonate dehydratase, EC 4.2.1.82
   D-xylonate => 2-dehydro-3-deoxy-D-arabinonate + H2O  (system)
   Genes: TD01GL002089
Subsystem: ethylene glycol biosynthesis (engineered)

1. xanthine phosphoribosyltransferase, EC 2.4.2.22
   5-phospho-alpha-D-ribose 1-diphosphate + xanthine => diphosphate + XMP  (system)
   Genes: TD01GL001667
Subsystem: xanthine and xanthosine salvage

1. cyclohex-1-ene-1-carboxyl-CoA hydratase
   cyclohex-1-ene-1-carbonyl-CoA + H2O => 2-hydroxy-cyclohexane-1-carbonyl-CoA  (system)
   Genes: TD01GL000569
Subsystem: benzoyl-CoA degradation III (anaerobic)

1. 5-aminovalerate aminotransferase;5-aminovalerate transaminase, EC 2.6.1.48
   2-oxoglutarate + 5-aminopentanoate <=> glutarate semialdehyde + L-glutamate  (system)
   Genes: TD01GL000712 or TD01GL002450
Subsystem: L-lysine degradation III

1. (S)-ureidoglycine aminohydrolase, EC 3.5.3.26
   (S)-ureidoglycine + H2O => ammonium + (S)-ureidoglycolate  (system)
   Genes: TD01GL003017
Subsystem: allantoin degradation to ureidoglycolate II (ammonia producing)

1. (S)-ureidoglycine aminohydrolase, EC 3.5.3.26
   (S)-ureidoglycine + H2O => ammonium + (S)-ureidoglycolate  (system)
   Genes: TD01GL003017
Subsystem: allantoin degradation to glyoxylate II

1. uroporphyrinogen-III decarboxylase;uroporphyrinogen decarboxylase;uroporphyrinogen III decarboxylase, EC 4.1.1.37
   4 H+ + uroporphyrinogen-III => 4 CO2 + coproporphyrinogen III  (system)
   Genes: TD01GL003637
Subsystem: heme b biosynthesis IV (Gram-positive bacteria)

1. ureidoglycolate urea-lyase;ureidoglycolate lyase, EC 4.3.2.3
   (S)-ureidoglycolate => glyoxylate + urea  (system)
   Genes: TD01GL003016
Subsystem: allantoin degradation to glyoxylate III

1. ureidoglycolate urea-lyase;ureidoglycolate lyase, EC 4.3.2.3
   (S)-ureidoglycolate => glyoxylate + urea  (system)
   Genes: TD01GL003016
Subsystem: allantoin degradation to glyoxylate I

1. urease, EC 3.5.1.5
   2 H+ + urea + H2O <=> 2 ammonium + CO2  (system)
   Genes: TD01GL003592 or TD01GL003593 or TD01GL003594
Subsystem: urea degradation II

1. acyl-CoA synthetase;short chain fatty acid CoA ligase;octanoyl-CoA synthetase, EC 6.2.1.3
   ATP + CoA + octanoate => AMP + octanoyl-CoA + diphosphate  (system)
   Genes: TD01GL001319
Subsystem: 6-gingerol analog biosynthesis (engineered)

1. acyl-CoA synthetase;short chain fatty acid CoA ligase;octanoyl-CoA synthetase, EC 6.2.1.3
   ATP + CoA + octanoate => AMP + octanoyl-CoA + diphosphate  (system)
   Genes: TD01GL001319
Subsystem: octane oxidation

1. uracil phosphoribosyltransferase, EC 2.4.2.9
   5-phospho-alpha-D-ribose 1-diphosphate + uracil => diphosphate + UMP  (system)
   Genes: TD01GL001669
Subsystem: pyrimidine nucleobases salvage I

1. uracil phosphorylase;2'-deoxyuridine phosphorylase, EC 2.4.2.3, 2.4.2.2
   2'-deoxyuridine + phosphate <=> 2-deoxy-alpha-D-ribose 1-phosphate + uracil  (system)
   Genes: TD01GL000925
2. thymidine phosphorylase, EC 2.4.2.2, 2.4.2.4
   phosphate + thymidine <=> 2-deoxy-alpha-D-ribose 1-phosphate + thymine  (system)
   Genes: TD01GL000925
Subsystem: pyrimidine deoxyribonucleosides degradation

1. UDP-glucose 6-dehydrogenase;UDP-glucose dehydrogenase, EC 1.1.1.22
   UDP-alpha-D-glucose + 2 NAD+ + H2O => 2 NADH + 3 H+ + UDP-alpha-D-glucuronate  (system)
   Genes: TD01GL001868 or TD01GL002492
Subsystem: teichuronic acid biosynthesis (B. subtilis 168)

1. UDP-glucose 6-dehydrogenase;UDP-glucose dehydrogenase, EC 1.1.1.22
   UDP-alpha-D-glucose + 2 NAD+ + H2O => 2 NADH + 3 H+ + UDP-alpha-D-glucuronate  (system)
   Genes: TD01GL001868 or TD01GL002492
Subsystem: UDP-alpha-D-glucuronate biosynthesis (from UDP-glucose)

1. UDP-N-acetylglucosamine 2-epimerase;UDP-N-acetyl glucosamine 2-epimerase, EC 5.1.3.14
   UDP-N-acetyl-alpha-D-glucosamine <=> UDP-N-acetyl-alpha-D-mannosamine  (system)
   Genes: TD01GL002507
2. UDP-N-acetyl-D-mannosamine dehydrogenase, EC 1.1.1.336
   2 NAD+ + UDP-N-acetyl-alpha-D-mannosamine + H2O => 2 NADH + 3 H+ + UDP-N-acetyl-alpha-D-mannosaminuronate  (system)
   Genes: TD01GL002506
Subsystem: UDP-N-acetyl-alpha-D-mannosaminouronate biosynthesis

1. UDP-N-acetylglucosamine 2-epimerase;UDP-N-acetyl glucosamine 2-epimerase, EC 5.1.3.14
   UDP-N-acetyl-alpha-D-glucosamine <=> UDP-N-acetyl-alpha-D-mannosamine  (system)
   Genes: TD01GL002507
Subsystem: poly(3-O-beta-D-glucopyranosyl-N-acetylgalactosamine 1-phosphate) wall teichoic acid biosynthesis

1. UDP-N-acetylglucosamine 2-epimerase;UDP-N-acetyl glucosamine 2-epimerase, EC 5.1.3.14
   UDP-N-acetyl-alpha-D-glucosamine <=> UDP-N-acetyl-alpha-D-mannosamine  (system)
   Genes: TD01GL002507
Subsystem: poly(ribitol phosphate) wall teichoic acid biosynthesis II (S. aureus)

1. UDP-N-acetylglucosamine 2-epimerase;UDP-N-acetyl glucosamine 2-epimerase, EC 5.1.3.14
   UDP-N-acetyl-alpha-D-glucosamine <=> UDP-N-acetyl-alpha-D-mannosamine  (system)
   Genes: TD01GL002507
Subsystem: poly(glycerol phosphate) wall teichoic acid biosynthesis

1. acireductone dioxygenase [nickel(II)-requiring];1,2-dihydroxy-5-(methylthio)pent-1-en-3-one:oxygen oxidoreductase (formate- and CO-forming), EC 1.13.11.53
   1,2-dihydroxy-5-(methylsulfanyl)pent-1-en-3-one + oxygen => carbon monoxide + 3-(methylsulfanyl)propanoate + formate + H+  (system)
   Genes: TD01GL003305
Subsystem: 3-methylthiopropanoate biosynthesis

1. L-tyrosine transaminase;tyrosine aminotransferase;L-tyrosine:2-oxoglutarate aminotransferase, EC 2.6.1.27, 2.6.1.5, 2.6.1.57
   2-oxoglutarate + L-tyrosine <=> L-glutamate + 3-(4-hydroxyphenyl)pyruvate  (system)
   Genes: TD01GL001646
Subsystem: rosmarinic acid biosynthesis I

1. L-tyrosine transaminase;tyrosine aminotransferase;L-tyrosine:2-oxoglutarate aminotransferase, EC 2.6.1.27, 2.6.1.5, 2.6.1.57
   2-oxoglutarate + L-tyrosine <=> L-glutamate + 3-(4-hydroxyphenyl)pyruvate  (system)
   Genes: TD01GL001646
Subsystem: L-tyrosine degradation V (Stickland reaction)

1. L-tyrosine transaminase;tyrosine aminotransferase;L-tyrosine:2-oxoglutarate aminotransferase, EC 2.6.1.27, 2.6.1.5, 2.6.1.57
   2-oxoglutarate + L-tyrosine <=> L-glutamate + 3-(4-hydroxyphenyl)pyruvate  (system)
   Genes: TD01GL001646
Subsystem: 4-hydroxybenzoate biosynthesis I (eukaryotes)

1. L-tyrosine transaminase;tyrosine aminotransferase;L-tyrosine:2-oxoglutarate aminotransferase, EC 2.6.1.27, 2.6.1.5, 2.6.1.57
   2-oxoglutarate + L-tyrosine <=> L-glutamate + 3-(4-hydroxyphenyl)pyruvate  (system)
   Genes: TD01GL001646
Subsystem: (S)-reticuline biosynthesis I

1. L-tyrosine transaminase;tyrosine aminotransferase;L-tyrosine:2-oxoglutarate aminotransferase, EC 2.6.1.27, 2.6.1.5, 2.6.1.57
   2-oxoglutarate + L-tyrosine <=> L-glutamate + 3-(4-hydroxyphenyl)pyruvate  (system)
   Genes: TD01GL001646
Subsystem: atromentin biosynthesis

1. L-tyrosine transaminase;tyrosine aminotransferase;L-tyrosine:2-oxoglutarate aminotransferase, EC 2.6.1.27, 2.6.1.5, 2.6.1.57
   2-oxoglutarate + L-tyrosine <=> L-glutamate + 3-(4-hydroxyphenyl)pyruvate  (system)
   Genes: TD01GL001646
Subsystem: L-tyrosine degradation IV (to 4-methylphenol)

1. L-tyrosine transaminase;tyrosine aminotransferase;L-tyrosine:2-oxoglutarate aminotransferase, EC 2.6.1.27, 2.6.1.5, 2.6.1.57
   2-oxoglutarate + L-tyrosine <=> L-glutamate + 3-(4-hydroxyphenyl)pyruvate  (system)
   Genes: TD01GL001646
Subsystem: L-tyrosine degradation III